Pathway: Biosynthesis of amino acids - Hydrogenovibrio crunogenus
KEGG pathway tcx01230
Organism: Hydrogenovibrio crunogenus (Prokaryotes > Bacteria > other Gammaproteobacteria > Hydrogenovibrio)
Projected from a reference pathway through KEGG orthologs, so not all of it need apply to this organism.
Only part of this genome's gene assignments is listed here.
Class: Pathway map

Valine/isoleucine biosynthesis, pyruvate => valine / 2-oxobutanoate => isoleucine (module M00019, complete in this genome)
(1) Pyruvate => (S)-2-Acetolactate. (S)-2-Acetolactate + CO2 <=> 2 Pyruvate (R00226, EC 2.2.1.6). Catalysed by acetolactate synthase I/II/III large subunit: Tcr_0051, Tcr_0634, Tcr_2032; acetolactate synthase I/III small subunit: Tcr_0635.
(2) (S)-2-Acetolactate <=> 3-Hydroxy-3-methyl-2-oxobutanoic acid (R05071, EC 1.1.1.86). Catalysed by ketol-acid reductoisomerase: Tcr_0636.
(3) 3-Hydroxy-3-methyl-2-oxobutanoic acid => (R)-2,3-Dihydroxy-3-methylbutanoate. (R)-2,3-Dihydroxy-3-methylbutanoate + NADP+ <=> 3-Hydroxy-3-methyl-2-oxobutanoic acid + NADPH + H+ (R04440, EC 1.1.1.86). Catalysed by ketol-acid reductoisomerase: Tcr_0636.
- Alternative to steps 2-3: (S)-2-Acetolactate => (R)-2,3-Dihydroxy-3-methylbutanoate. (R)-2,3-Dihydroxy-3-methylbutanoate + NADP+ <=> (S)-2-Acetolactate + NADPH + H+ (R04439, EC 1.1.1.86). Catalysed by ketol-acid reductoisomerase: Tcr_0636.
(4) (R)-2,3-Dihydroxy-3-methylbutanoate => 3-Methyl-2-oxobutanoic acid. (R)-2,3-Dihydroxy-3-methylbutanoate <=> 3-Methyl-2-oxobutanoic acid + H2O (R04441, EC 4.2.1.9). Catalysed by dihydroxy-acid dehydratase: Tcr_0599.
(5) 3-Methyl-2-oxobutanoic acid <=> L-Valine. L-Valine + 2-Oxoglutarate <=> 3-Methyl-2-oxobutanoic acid + L-Glutamate (R01214, EC 2.6.1.42). Catalysed by branched-chain amino acid aminotransferase: Tcr_0534.
(6) New starting compound: 2-Oxobutanoate => (S)-2-Aceto-2-hydroxybutanoate. Pyruvate + 2-Oxobutanoate <=> (S)-2-Aceto-2-hydroxybutanoate + CO2 (R08648, EC 2.2.1.6). Catalysed by acetolactate synthase I/II/III large subunit: Tcr_0051, Tcr_0634, Tcr_2032; acetolactate synthase I/III small subunit: Tcr_0635.
(7) (S)-2-Aceto-2-hydroxybutanoate <=> (R)-3-Hydroxy-3-methyl-2-oxopentanoate (R05069, EC 1.1.1.86). Catalysed by ketol-acid reductoisomerase: Tcr_0636.
(8) (R)-3-Hydroxy-3-methyl-2-oxopentanoate => (R)-2,3-Dihydroxy-3-methylpentanoate. (R)-2,3-Dihydroxy-3-methylpentanoate + NADP+ <=> (R)-3-Hydroxy-3-methyl-2-oxopentanoate + NADPH + H+ (R05068, EC 1.1.1.86). Catalysed by ketol-acid reductoisomerase: Tcr_0636.
(9) (R)-2,3-Dihydroxy-3-methylpentanoate => (S)-3-Methyl-2-oxopentanoic acid. (R)-2,3-Dihydroxy-3-methylpentanoate <=> (S)-3-Methyl-2-oxopentanoic acid + H2O (R05070, EC 4.2.1.9). Catalysed by dihydroxy-acid dehydratase: Tcr_0599.
(10) (S)-3-Methyl-2-oxopentanoic acid <=> L-Isoleucine. L-Isoleucine + 2-Oxoglutarate <=> (S)-3-Methyl-2-oxopentanoic acid + L-Glutamate (R02199, EC 2.6.1.42). Catalysed by branched-chain amino acid aminotransferase: Tcr_0534.

Lysine biosynthesis, succinyl-DAP pathway, aspartate => lysine (module M00016, complete in this genome)
(1) L-Aspartate => 4-Phospho-L-aspartate. ATP + L-Aspartate <=> ADP + 4-Phospho-L-aspartate (R00480, EC 2.7.2.4). Catalysed by aspartate kinase: Tcr_0521, Tcr_1589.
(2) 4-Phospho-L-aspartate => L-Aspartate 4-semialdehyde. L-Aspartate 4-semialdehyde + Orthophosphate + NADP+ <=> 4-Phospho-L-aspartate + NADPH + H+ (R02291, EC 1.2.1.11). Catalysed by aspartate-semialdehyde dehydrogenase: Tcr_0800.
(3) L-Aspartate 4-semialdehyde => (2S,4S)-4-Hydroxy-2,3,4,5-tetrahydrodipicolinate. L-Aspartate 4-semialdehyde + Pyruvate <=> (2S,4S)-4-Hydroxy-2,3,4,5-tetrahydrodipicolinate + H2O (R10147, EC 4.3.3.7). Catalysed by 4-hydroxy-tetrahydrodipicolinate synthase: Tcr_1552.
(4) (2S,4S)-4-Hydroxy-2,3,4,5-tetrahydrodipicolinate => 2,3,4,5-Tetrahydrodipicolinate. 2,3,4,5-Tetrahydrodipicolinate + NAD+ + H2O <=> (2S,4S)-4-Hydroxy-2,3,4,5-tetrahydrodipicolinate + NADH + H+ (R04198, EC 1.17.1.8). Catalysed by 4-hydroxy-tetrahydrodipicolinate reductase: Tcr_0872. Alternatively: 2,3,4,5-Tetrahydrodipicolinate + NADP+ + H2O <=> (2S,4S)-4-Hydroxy-2,3,4,5-tetrahydrodipicolinate + NADPH + H+ (R04199, EC 1.17.1.8). Catalysed by 4-hydroxy-tetrahydrodipicolinate reductase: Tcr_0872.
(5) 2,3,4,5-Tetrahydrodipicolinate => N-Succinyl-2-L-amino-6-oxoheptanedioate. Succinyl-CoA + 2,3,4,5-Tetrahydrodipicolinate + H2O <=> CoA + N-Succinyl-2-L-amino-6-oxoheptanedioate (R04365, EC 2.3.1.117). Catalysed by 2,3,4,5-tetrahydropyridine-2,6-dicarboxylate N-succinyltransferase: Tcr_1289.
(6) N-Succinyl-2-L-amino-6-oxoheptanedioate => N-Succinyl-LL-2,6-diaminoheptanedioate. N-Succinyl-LL-2,6-diaminoheptanedioate + 2-Oxoglutarate <=> N-Succinyl-2-L-amino-6-oxoheptanedioate + L-Glutamate (R04475, EC 2.6.1.17). Catalysed by acetylornithine/N-succinyldiaminopimelate aminotransferase: Tcr_0533.
(7) N-Succinyl-LL-2,6-diaminoheptanedioate => LL-2,6-Diaminoheptanedioate. N-Succinyl-LL-2,6-diaminoheptanedioate + H2O <=> Succinate + LL-2,6-Diaminoheptanedioate (R02734, EC 3.5.1.18). Catalysed by succinyl-diaminopimelate desuccinylase: Tcr_1291.
(8) LL-2,6-Diaminoheptanedioate <=> meso-2,6-Diaminoheptanedioate (R02735, EC 5.1.1.7). Catalysed by diaminopimelate epimerase: Tcr_0405.
(9) meso-2,6-Diaminoheptanedioate => L-Lysine. meso-2,6-Diaminoheptanedioate <=> L-Lysine + CO2 (R00451, EC 4.1.1.20). Catalysed by diaminopimelate decarboxylase: Tcr_1847.

Shikimate pathway, phosphoenolpyruvate + erythrose-4P => chorismate (module M00022, complete in this genome)
(1) Phosphoenolpyruvate + D-Erythrose 4-phosphate => 2-Dehydro-3-deoxy-D-arabino-heptonate 7-phosphate. Phosphoenolpyruvate + D-Erythrose 4-phosphate + H2O <=> 2-Dehydro-3-deoxy-D-arabino-heptonate 7-phosphate + Orthophosphate (R01826, EC 2.5.1.54). Catalysed by 3-deoxy-7-phosphoheptulonate synthase: Tcr_1393.
(2) 2-Dehydro-3-deoxy-D-arabino-heptonate 7-phosphate => 3-Dehydroquinate. 2-Dehydro-3-deoxy-D-arabino-heptonate 7-phosphate <=> 3-Dehydroquinate + Orthophosphate (R03083, EC 4.2.3.4). Catalysed by 3-dehydroquinate synthase: Tcr_2136.
(3) 3-Dehydroquinate => 3-Dehydroshikimate. 3-Dehydroquinate <=> 3-Dehydroshikimate + H2O (R03084, EC 4.2.1.10). Catalysed by 3-dehydroquinate dehydratase II: Tcr_0445.
(4) 3-Dehydroshikimate => Shikimate. Shikimate + NADP+ <=> 3-Dehydroshikimate + NADPH + H+ (R02413, EC 1.1.1.25). Catalysed by shikimate dehydrogenase: Tcr_0153.
(5) Shikimate => Shikimate 3-phosphate. ATP + Shikimate <=> ADP + Shikimate 3-phosphate (R02412, EC 2.7.1.71). Catalysed by shikimate kinase: Tcr_2137.
(6) Shikimate 3-phosphate => 5-O-(1-Carboxyvinyl)-3-phosphoshikimate. Phosphoenolpyruvate + Shikimate 3-phosphate <=> Orthophosphate + 5-O-(1-Carboxyvinyl)-3-phosphoshikimate (R03460, EC 2.5.1.19). Catalysed by 3-phosphoshikimate 1-carboxyvinyltransferase: Tcr_1196.
(7) 5-O-(1-Carboxyvinyl)-3-phosphoshikimate => Chorismate. 5-O-(1-Carboxyvinyl)-3-phosphoshikimate <=> Chorismate + Orthophosphate (R01714, EC 4.2.3.5). Catalysed by chorismate synthase: Tcr_1538.

Histidine biosynthesis, PRPP => histidine (module M00026, complete in this genome)
(1) 5-Phospho-alpha-D-ribose 1-diphosphate => 1-(5-Phospho-D-ribosyl)-ATP. 1-(5-Phospho-D-ribosyl)-ATP + Diphosphate <=> ATP + 5-Phospho-alpha-D-ribose 1-diphosphate (R01071, EC 2.4.2.17). Catalysed by ATP phosphoribosyltransferase: Tcr_0988; ATP phosphoribosyltransferase regulatory subunit: Tcr_1093.
(2) 1-(5-Phospho-D-ribosyl)-ATP => Phosphoribosyl-AMP. 1-(5-Phospho-D-ribosyl)-ATP + H2O <=> Phosphoribosyl-AMP + Diphosphate (R04035, EC 3.6.1.31). Catalysed by phosphoribosyl-ATP pyrophosphohydrolase: Tcr_1970.
(3) Phosphoribosyl-AMP => 5-(5-Phospho-D-ribosylaminoformimino)-1-(5-phosphoribosyl)-imidazole-4-carboxamide. Phosphoribosyl-AMP + H2O <=> 5-(5-Phospho-D-ribosylaminoformimino)-1-(5-phosphoribosyl)-imidazole-4-carboxamide (R04037, EC 3.5.4.19). Catalysed by phosphoribosyl-AMP cyclohydrolase: Tcr_0217.
(4) 5-(5-Phospho-D-ribosylaminoformimino)-1-(5-phosphoribosyl)-imidazole-4-carboxamide <=> N-(5'-Phospho-D-1'-ribulosylformimino)-5-amino-1-(5''-phospho-D-ribosyl)-4-imidazolecarboxamide (R04640, EC 5.3.1.16). Catalysed by phosphoribosylformimino-5-aminoimidazole carboxamide ribotide isomerase: Tcr_1968.
(5) N-(5'-Phospho-D-1'-ribulosylformimino)-5-amino-1-(5''-phospho-D-ribosyl)-4-imidazolecarboxamide => D-erythro-1-(Imidazol-4-yl)glycerol 3-phosphate. N-(5'-Phospho-D-1'-ribulosylformimino)-5-amino-1-(5''-phospho-D-ribosyl)-4-imidazolecarboxamide + L-Glutamine <=> D-erythro-1-(Imidazol-4-yl)glycerol 3-phosphate + 1-(5'-Phosphoribosyl)-5-amino-4-imidazolecarboxamide + L-Glutamate (R04558, EC 4.3.2.10). Catalysed by imidazole glycerol-phosphate synthase subunit HisF: Tcr_1969; imidazole glycerol-phosphate synthase subunit HisH: Tcr_1967.
(6) D-erythro-1-(Imidazol-4-yl)glycerol 3-phosphate => 3-(Imidazol-4-yl)-2-oxopropyl phosphate. D-erythro-1-(Imidazol-4-yl)glycerol 3-phosphate <=> 3-(Imidazol-4-yl)-2-oxopropyl phosphate + H2O (R03457, EC 4.2.1.19). Catalysed by imidazoleglycerol-phosphate dehydratase: Tcr_1966.
(7) 3-(Imidazol-4-yl)-2-oxopropyl phosphate => L-Histidinol phosphate. L-Histidinol phosphate + 2-Oxoglutarate <=> 3-(Imidazol-4-yl)-2-oxopropyl phosphate + L-Glutamate (R03243, EC 2.6.1.9). Catalysed by histidinol-phosphate aminotransferase: Tcr_0591, Tcr_1194.
(8) L-Histidinol phosphate => L-Histidinol. Reaction R03013.
(9) L-Histidinol => L-Histidinal. L-Histidinol + NAD+ <=> L-Histidinal + NADH + H+ (R03012, EC 1.1.1.23). Catalysed by histidinol dehydrogenase: Tcr_0989.
(10) L-Histidinal => L-Histidine. L-Histidinal + H2O + NAD+ <=> L-Histidine + NADH + H+ (R01163, EC 1.1.1.23). Catalysed by histidinol dehydrogenase: Tcr_0989.

Tryptophan biosynthesis, chorismate => tryptophan (module M00023, complete in this genome)
(1) Chorismate => Anthranilate. Chorismate + Ammonia <=> Anthranilate + Pyruvate + H2O (R00985, EC 4.1.3.27). Catalysed by anthranilate synthase component I: Tcr_0266; anthranilate synthase component II: Tcr_0267. Alternatively: Chorismate + L-Glutamine <=> Anthranilate + Pyruvate + L-Glutamate (R00986, EC 4.1.3.27). Catalysed by anthranilate synthase component I: Tcr_0266; anthranilate synthase component II: Tcr_0267.
(2) Anthranilate => N-(5-Phospho-D-ribosyl)anthranilate. N-(5-Phospho-D-ribosyl)anthranilate + Diphosphate <=> Anthranilate + 5-Phospho-alpha-D-ribose 1-diphosphate (R01073, EC 2.4.2.18). Catalysed by anthranilate phosphoribosyltransferase: Tcr_0268.
(3) N-(5-Phospho-D-ribosyl)anthranilate <=> 1-(2-Carboxyphenylamino)-1-deoxy-D-ribulose 5-phosphate (R03509, EC 5.3.1.24). Catalysed by phosphoribosylanthranilate isomerase: Tcr_0802.
(4) 1-(2-Carboxyphenylamino)-1-deoxy-D-ribulose 5-phosphate => Indoleglycerol phosphate. 1-(2-Carboxyphenylamino)-1-deoxy-D-ribulose 5-phosphate <=> Indoleglycerol phosphate + CO2 + H2O (R03508, EC 4.1.1.48). Catalysed by indole-3-glycerol phosphate synthase: Tcr_0269.
(5) Indoleglycerol phosphate => L-Tryptophan. L-Serine + Indoleglycerol phosphate <=> L-Tryptophan + D-Glyceraldehyde 3-phosphate + H2O (R02722, EC 4.2.1.20). Catalysed by tryptophan synthase alpha chain: Tcr_0804; tryptophan synthase beta chain: Tcr_0803, Tcr_1989.

Glycolysis, core module involving three-carbon compounds (module M00002, complete in this genome)
(1) Glycerone phosphate <=> D-Glyceraldehyde 3-phosphate. D-Glyceraldehyde 3-phosphate <=> Glycerone phosphate (R01015, EC 5.3.1.1). Catalysed by triosephosphate isomerase (TIM): Tcr_0815.
(2) D-Glyceraldehyde 3-phosphate <=> 3-Phospho-D-glyceroyl phosphate. D-Glyceraldehyde 3-phosphate + Orthophosphate + NAD+ <=> 3-Phospho-D-glyceroyl phosphate + NADH + H+ (R01061, EC 1.2.1.12). Catalysed by glyceraldehyde 3-phosphate dehydrogenase (phosphorylating): Tcr_0245.
(3) 3-Phospho-D-glyceroyl phosphate <=> 3-Phospho-D-glycerate. ATP + 3-Phospho-D-glycerate <=> ADP + 3-Phospho-D-glyceroyl phosphate (R01512, EC 2.7.2.3). Catalysed by phosphoglycerate kinase: Tcr_0246.
(4) 3-Phospho-D-glycerate <=> 2-Phospho-D-glycerate. 2-Phospho-D-glycerate <=> 3-Phospho-D-glycerate (R01518, EC 5.4.2.12). Catalysed by 2,3-bisphosphoglycerate-independent phosphoglycerate mutase: Tcr_1956.
(5) 2-Phospho-D-glycerate <=> Phosphoenolpyruvate. 2-Phospho-D-glycerate <=> Phosphoenolpyruvate + H2O (R00658, EC 4.2.1.11). Catalysed by enolase 1/2/3: Tcr_1260.
(6) Phosphoenolpyruvate => Pyruvate. ATP + Pyruvate <=> ADP + Phosphoenolpyruvate (R00200, EC 2.7.1.40). Catalysed by pyruvate kinase: Tcr_0247.

Threonine biosynthesis, aspartate => homoserine => threonine (module M00018, complete in this genome)
(1) L-Aspartate => 4-Phospho-L-aspartate. Reaction R00480 (Tcr_0521, Tcr_1589), as in step 1 of module M00016.
(2) 4-Phospho-L-aspartate => L-Aspartate 4-semialdehyde. Reaction R02291 (Tcr_0800), as in step 2 of module M00016.
(3) L-Aspartate 4-semialdehyde => L-Homoserine. L-Homoserine + NAD+ <=> L-Aspartate 4-semialdehyde + NADH + H+ (R01773, EC 1.1.1.3). Catalysed by homoserine dehydrogenase: Tcr_1251. Alternatively: L-Homoserine + NADP+ <=> L-Aspartate 4-semialdehyde + NADPH + H+ (R01775, EC 1.1.1.3). Catalysed by homoserine dehydrogenase: Tcr_1251.
(4) L-Homoserine => O-Phospho-L-homoserine. ATP + L-Homoserine <=> ADP + O-Phospho-L-homoserine (R01771, EC 2.7.1.39). Catalysed by homoserine kinase type II: Tcr_0043.
(5) O-Phospho-L-homoserine => L-Threonine. O-Phospho-L-homoserine + H2O <=> L-Threonine + Orthophosphate (R01466, EC 4.2.3.1). Catalysed by threonine synthase: Tcr_1249.

Ornithine biosynthesis, glutamate => ornithine (module M00028, complete in this genome)
(1) L-Glutamate => N-Acetyl-L-glutamate. Acetyl-CoA + L-Glutamate <=> CoA + N-Acetyl-L-glutamate (R00259, EC 2.3.1.1). Catalysed by glutamate N-acetyltransferase / amino-acid N-acetyltransferase: Tcr_0590; amino-acid N-acetyltransferase: Tcr_0598.
(2) N-Acetyl-L-glutamate => N-Acetyl-L-glutamate 5-phosphate. ATP + N-Acetyl-L-glutamate <=> ADP + N-Acetyl-L-glutamate 5-phosphate (R02649, EC 2.7.2.8). Catalysed by acetylglutamate kinase: Tcr_1899.
(3) N-Acetyl-L-glutamate 5-phosphate => N-Acetyl-L-glutamate 5-semialdehyde. N-Acetyl-L-glutamate 5-semialdehyde + Orthophosphate + NADP+ <=> N-Acetyl-L-glutamate 5-phosphate + NADPH + H+ (R03443, EC 1.2.1.38). Catalysed by N-acetyl-gamma-glutamyl-phosphate reductase: Tcr_0348.
(4) N-Acetyl-L-glutamate 5-semialdehyde => N-Acetylornithine. N-Acetylornithine + 2-Oxoglutarate <=> N-Acetyl-L-glutamate 5-semialdehyde + L-Glutamate (R02283, EC 2.6.1.11). Catalysed by acetylornithine/N-succinyldiaminopimelate aminotransferase: Tcr_0533.
(5) N-Acetylornithine => L-Ornithine. N-Acetylornithine + L-Glutamate <=> L-Ornithine + N-Acetyl-L-glutamate (R02282, EC 2.3.1.35). Catalysed by glutamate N-acetyltransferase / amino-acid N-acetyltransferase: Tcr_0590.

Serine biosynthesis, glycerate-3P => serine (module M00020, complete in this genome)
(1) 3-Phospho-D-glycerate <=> 3-Phosphonooxypyruvate. 3-Phospho-D-glycerate + NAD+ <=> 3-Phosphonooxypyruvate + NADH + H+ (R01513, EC 1.1.1.95). Catalysed by D-3-phosphoglycerate dehydrogenase / 2-oxoglutarate reductase: Tcr_0627.
(2) 3-Phosphonooxypyruvate <=> O-Phospho-L-serine. O-Phospho-L-serine + 2-Oxoglutarate <=> 3-Phosphonooxypyruvate + L-Glutamate (R04173, EC 2.6.1.52). Catalysed by phosphoserine aminotransferase: Tcr_1192.
(3) O-Phospho-L-serine => L-Serine. O-Phospho-L-serine + H2O <=> L-Serine + Orthophosphate (R00582, EC 3.1.3.3). Catalysed by phosphoserine phosphatase: Tcr_1620.

Citrate cycle, first carbon oxidation, oxaloacetate => 2-oxoglutarate (module M00010, complete in this genome)
(1) Oxaloacetate + Acetyl-CoA => Citrate. Citrate + CoA <=> Acetyl-CoA + H2O + Oxaloacetate (R00351, EC 2.3.3.1, 2.3.3.5). Catalysed by citrate synthase: Tcr_0350.
(2) Citrate => Isocitrate. Citrate <=> cis-Aconitate + H2O (R01325, EC 4.2.1.3). Catalysed by aconitate hydratase 2 / 2-methylisocitrate dehydratase: Tcr_1142. Then: Isocitrate <=> cis-Aconitate + H2O (R01900, EC 4.2.1.3). Catalysed by aconitate hydratase 2 / 2-methylisocitrate dehydratase: Tcr_1142. Alternatively: Citrate <=> Isocitrate (R01324, EC 4.2.1.3). Catalysed by aconitate hydratase 2 / 2-methylisocitrate dehydratase: Tcr_1142.
(3) Isocitrate => 2-Oxoglutarate. Isocitrate + NADP+ <=> Oxalosuccinate + NADPH + H+ (R01899, EC 1.1.1.42). Catalysed by isocitrate dehydrogenase: Tcr_1101. Then: Oxalosuccinate <=> 2-Oxoglutarate + CO2 (R00268, EC 1.1.1.42). Catalysed by isocitrate dehydrogenase: Tcr_1101. Alternatively: Isocitrate + NADP+ <=> 2-Oxoglutarate + CO2 + NADPH + H+ (R00267, EC 1.1.1.42). Catalysed by isocitrate dehydrogenase: Tcr_1101.

Proline biosynthesis, glutamate => proline (module M00015, complete in this genome)
(1) L-Glutamate => L-Glutamyl 5-phosphate. ATP + L-Glutamate <=> ADP + L-Glutamyl 5-phosphate (R00239, EC 2.7.2.11). Catalysed by glutamate 5-kinase: Tcr_0344.
(2) L-Glutamyl 5-phosphate => L-Glutamate 5-semialdehyde. L-Glutamate 5-semialdehyde + Orthophosphate + NADP+ <=> L-Glutamyl 5-phosphate + NADPH + H+ (R03313, EC 1.2.1.41). Catalysed by glutamate-5-semialdehyde dehydrogenase: Tcr_0482.
(3) L-Glutamate 5-semialdehyde => (S)-1-Pyrroline-5-carboxylate. L-Glutamate 5-semialdehyde <=> (S)-1-Pyrroline-5-carboxylate + H2O (R03314). Non-enzymatic.
(4) (S)-1-Pyrroline-5-carboxylate => L-Proline. L-Proline + NADP+ <=> (S)-1-Pyrroline-5-carboxylate + NADPH + H+ (R01251, EC 1.5.1.2). Catalysed by pyrroline-5-carboxylate reductase: Tcr_1837.

Arginine biosynthesis, ornithine => arginine (module M00844, complete in this genome)
(1) Carbamoyl phosphate + L-Ornithine => L-Citrulline. Carbamoyl phosphate + L-Ornithine <=> Orthophosphate + L-Citrulline (R01398, EC 2.1.3.3). Catalysed by ornithine carbamoyltransferase: Tcr_0532.
(2) L-Citrulline + L-Aspartate => N-(L-Arginino)succinate. ATP + L-Citrulline + L-Aspartate <=> AMP + Diphosphate + N-(L-Arginino)succinate (R01954, EC 6.3.4.5). Catalysed by argininosuccinate synthase: Tcr_0914.
(3) N-(L-Arginino)succinate => L-Arginine + Fumarate. N-(L-Arginino)succinate <=> Fumarate + L-Arginine (R01086, EC 4.3.2.1). Catalysed by argininosuccinate lyase: Tcr_0110.

Methionine biosynthesis, aspartate => homoserine => methionine (module M00017, partly present)
(1) L-Aspartate => 4-Phospho-L-aspartate. Reaction R00480 (Tcr_0521, Tcr_1589), as in step 1 of module M00016.
(2) 4-Phospho-L-aspartate => L-Aspartate 4-semialdehyde. Reaction R02291 (Tcr_0800), as in step 2 of module M00016.
(3) L-Aspartate 4-semialdehyde => L-Homoserine. Reaction R01773 (Tcr_1251), as in step 3 of module M00018. Alternatively: Reaction R01775 (Tcr_1251), as in step 3 of module M00018.
(4) L-Homoserine => O-Succinyl-L-homoserine. Succinyl-CoA + L-Homoserine <=> CoA + O-Succinyl-L-homoserine (R01777, EC 2.3.1.46). Catalysed by homoserine O-acetyltransferase/O-succinyltransferase: Tcr_1839.
(5) O-Succinyl-L-homoserine => L-Cystathionine. Reaction R03260.
(6) From the product of step 3: L-Homoserine => O-Phospho-L-homoserine. Reaction R01771 (Tcr_0043), as in step 4 of module M00018.
(7) O-Phospho-L-homoserine => L-Cystathionine. Reaction R13363.
(8) L-Cystathionine => L-Homocysteine. L-Cystathionine + H2O <=> L-Homocysteine + Ammonia + Pyruvate (R01286, EC 4.4.1.13). Catalysed by cysteine-S-conjugate beta-lyase: Tcr_1542.
(9) L-Homocysteine => L-Methionine. 5-Methyltetrahydrofolate + L-Homocysteine <=> Tetrahydrofolate + L-Methionine (R00946, EC 2.1.1.13). Catalysed by 5-methyltetrahydrofolate--homocysteine methyltransferase: Tcr_0172. Alternatively: 5-Methyltetrahydropteroyltri-L-glutamate + L-Homocysteine <=> Tetrahydropteroyltri-L-glutamate + L-Methionine (R04405, EC 2.1.1.14). Catalysed by 5-methyltetrahydropteroyltriglutamate--homocysteine methyltransferase: Tcr_2184.

Pentose phosphate pathway, non-oxidative phase, fructose-6P => ribose-5P (module M00007, partly present)
(1) D-Fructose 6-phosphate + D-Glyceraldehyde 3-phosphate <=> D-Erythrose 4-phosphate + D-Xylulose 5-phosphate (R01067, EC 2.2.1.1). Catalysed by transketolase: Tcr_0244.
(2) D-Erythrose 4-phosphate + D-Fructose 6-phosphate <=> Sedoheptulose 7-phosphate + D-Glyceraldehyde 3-phosphate. Reaction R08575.
(3) Sedoheptulose 7-phosphate + D-Glyceraldehyde 3-phosphate <=> D-Ribose 5-phosphate + D-Xylulose 5-phosphate (R01641, EC 2.2.1.1). Catalysed by transketolase: Tcr_0244.
(4) D-Xylulose 5-phosphate <=> D-Ribulose 5-phosphate. D-Ribulose 5-phosphate <=> D-Xylulose 5-phosphate (R01529, EC 5.1.3.1). Catalysed by ribulose-phosphate 3-epimerase: Tcr_0264.
(5) D-Ribulose 5-phosphate <=> D-Ribose 5-phosphate. D-Ribose 5-phosphate <=> D-Ribulose 5-phosphate (R01056, EC 5.3.1.6). Catalysed by ribose 5-phosphate isomerase A: Tcr_1568.

Tyrosine biosynthesis, chorismate => HPP => tyrosine (module M00025, partly present)
(1) Chorismate <=> Prephenate (R01715, EC 5.4.99.5). Catalysed by chorismate mutase / prephenate dehydratase: Tcr_1193.
(2) Prephenate => 3-(4-Hydroxyphenyl)pyruvate. Prephenate + NAD+ <=> 3-(4-Hydroxyphenyl)pyruvate + CO2 + NADH + H+ (R01728, EC 1.3.1.12). Catalysed by prephenate dehydrogenase: Tcr_1195.
(3) 3-(4-Hydroxyphenyl)pyruvate => L-Tyrosine. L-Tyrosine + 2-Oxoglutarate <=> 3-(4-Hydroxyphenyl)pyruvate + L-Glutamate (R00734, EC 2.6.1.1, 2.6.1.9). Catalysed by aspartate aminotransferase: Tcr_1755; histidinol-phosphate aminotransferase: Tcr_0591, Tcr_1194.

Isoleucine biosynthesis, pyruvate => 2-oxobutanoate (module M00535, partly present)
(1) Pyruvate => (R)-2-Methylmalate. Reaction R07399.
(2) (R)-2-Methylmalate => 2-Methylmaleate. (R)-2-Methylmalate <=> 2-Methylmaleate + H2O (R03896, EC 4.2.1.35). Catalysed by 3-isopropylmalate/(R)-2-methylmalate dehydratase large subunit: Tcr_0795; 3-isopropylmalate/(R)-2-methylmalate dehydratase small subunit: Tcr_0796.
(3) 2-Methylmaleate => D-erythro-3-Methylmalate. 2-Methylmaleate + H2O <=> D-erythro-3-Methylmalate (R03898, EC 4.2.1.35). Catalysed by 3-isopropylmalate/(R)-2-methylmalate dehydratase large subunit: Tcr_0795; 3-isopropylmalate/(R)-2-methylmalate dehydratase small subunit: Tcr_0796.
(4) D-erythro-3-Methylmalate => 2-Oxobutanoate. 2-Oxobutanoate + CO2 + NADH + H+ <=> D-erythro-3-Methylmalate + NAD+ (R00994, EC 1.1.1.85). Catalysed by 3-isopropylmalate dehydrogenase: Tcr_0797.

Cysteine biosynthesis, methionine => cysteine (module M00609, partly present)
(1) L-Methionine => S-Adenosyl-L-methionine. Orthophosphate + Diphosphate + S-Adenosyl-L-methionine <=> ATP + L-Methionine + H2O (R00177, EC 2.5.1.6). Catalysed by S-adenosylmethionine synthetase: Tcr_1821.
(2) S-Adenosyl-L-methionine => S-Adenosyl-L-homocysteine. Reaction R10404.
(3) S-Adenosyl-L-homocysteine => S-Ribosyl-L-homocysteine. S-Adenosyl-L-homocysteine + H2O <=> S-Ribosyl-L-homocysteine + Adenine (R00194, EC 3.2.2.9). Catalysed by adenosylhomocysteine nucleosidase: Tcr_2130.
(4) S-Ribosyl-L-homocysteine => L-Homocysteine. S-Ribosyl-L-homocysteine <=> (S)-4,5-Dihydroxypentane-2,3-dione + L-Homocysteine (R01291, EC 4.4.1.21). Catalysed by S-ribosylhomocysteine lyase: Tcr_2129.
(5) L-Homocysteine => L-Cystathionine. Reaction R10305.
(6) L-Cystathionine => L-Cysteine. Reaction R01001.

Formaldehyde assimilation, ribulose monophosphate pathway (module M00345, partly present)
(1) D-Ribulose 5-phosphate + Formaldehyde <=> D-arabino-Hex-3-ulose 6-phosphate. Reaction R05338.
(2) D-arabino-Hex-3-ulose 6-phosphate <=> D-Fructose 6-phosphate. Reaction R05339.
(3) D-Fructose 6-phosphate <=> D-Fructose 1,6-bisphosphate. ATP + D-Fructose 6-phosphate <=> ADP + D-Fructose 1,6-bisphosphate (R00756, EC 2.7.1.11). Catalysed by ATP-dependent phosphofructokinase / diphosphate-dependent phosphofructokinase: Tcr_1583.
(4) D-Fructose 1,6-bisphosphate <=> D-Glyceraldehyde 3-phosphate. D-Fructose 1,6-bisphosphate <=> Glycerone phosphate + D-Glyceraldehyde 3-phosphate (R01068, EC 4.1.2.13). Catalysed by fructose-bisphosphate aldolase, class II: Tcr_0248.

Further reactions
- L-Threonine => 2-Oxobutanoate. L-Threonine <=> 2-Oxobutanoate + Ammonia (R00996, EC 4.3.1.19). Catalysed by threonine dehydratase: Tcr_1563.
- Prephenate => Phenylpyruvate. Prephenate <=> Phenylpyruvate + H2O + CO2 (R01373, EC 4.2.1.51). Catalysed by chorismate mutase / prephenate dehydratase: Tcr_1193.
- Phenylpyruvate => L-Phenylalanine. L-Phenylalanine + 2-Oxoglutarate <=> Phenylpyruvate + L-Glutamate (R00694, EC 2.6.1.1, 2.6.1.9). Catalysed by aspartate aminotransferase: Tcr_1755; histidinol-phosphate aminotransferase: Tcr_0591, Tcr_1194.
- L-Arogenate => L-Phenylalanine. L-Arogenate <=> L-Phenylalanine + H2O + CO2 (R00691, EC 4.2.1.51). Catalysed by chorismate mutase / prephenate dehydratase: Tcr_1193.
- L-Serine => O-Acetyl-L-serine. L-Serine + Acetyl-CoA <=> O-Acetyl-L-serine + CoA (R00586, EC 2.3.1.30). Catalysed by serine O-acetyltransferase: Tcr_0616.
- D-Ribose 5-phosphate => 5-Phospho-alpha-D-ribose 1-diphosphate. ATP + D-Ribose 5-phosphate <=> AMP + 5-Phospho-alpha-D-ribose 1-diphosphate (R01049, EC 2.7.6.1). Catalysed by ribose-phosphate pyrophosphokinase: Tcr_0392.
- L-Aspartate 4-semialdehyde => L-2,4-Diaminobutanoate. L-Glutamate + L-Aspartate 4-semialdehyde <=> 2-Oxoglutarate + L-2,4-Diaminobutanoate (R06977, EC 2.6.1.76). Catalysed by diaminobutyrate-2-oxoglutarate transaminase: Tcr_0220, Tcr_0519.
- 3-Methyl-2-oxobutanoic acid => alpha-Isopropylmalate. alpha-Isopropylmalate + CoA <=> Acetyl-CoA + 3-Methyl-2-oxobutanoic acid + H2O (R01213, EC 2.3.3.13). Catalysed by 2-isopropylmalate synthase: Tcr_0611, Tcr_1878.
- alpha-Isopropylmalate => (2R,3S)-3-Isopropylmalate. (2R,3S)-3-Isopropylmalate <=> alpha-Isopropylmalate (R10170, EC 4.2.1.33). Catalysed by 3-isopropylmalate/(R)-2-methylmalate dehydratase large subunit: Tcr_0795; 3-isopropylmalate/(R)-2-methylmalate dehydratase small subunit: Tcr_0796.
- (2R,3S)-3-Isopropylmalate => 4-Methyl-2-oxopentanoate. (2R,3S)-3-Isopropylmalate + NAD+ <=> 4-Methyl-2-oxopentanoate + CO2 + NADH + H+ (R10052, EC 1.1.1.85). Catalysed by 3-isopropylmalate dehydrogenase: Tcr_0797.
- L-Aspartate <=> Oxaloacetate. L-Aspartate + 2-Oxoglutarate <=> Oxaloacetate + L-Glutamate (R00355, EC 2.6.1.1). Catalysed by aspartate aminotransferase: Tcr_1755.
- L-Aspartate => L-Asparagine. ATP + L-Aspartate + L-Glutamine + H2O <=> AMP + Diphosphate + L-Asparagine + L-Glutamate (R00578, EC 6.3.5.4). Catalysed by asparagine synthase (glutamine-hydrolysing): Tcr_0595.
- L-Glutamate => L-Glutamine. ATP + L-Glutamate + Ammonia <=> ADP + Orthophosphate + L-Glutamine (R00253, EC 6.3.1.2). Catalysed by glutamine synthetase: Tcr_0536, Tcr_1347, Tcr_1798.
- L-Glutamine => L-Glutamate. 2 L-Glutamate + NADP+ <=> L-Glutamine + 2-Oxoglutarate + NADPH + H+ (R00114, EC 1.4.1.13). Catalysed by glutamate synthase (NADPH) large chain: Tcr_1957; glutamate synthase (NADPH) small chain: Tcr_1958.
- Glycine <=> L-Serine. 5,10-Methylenetetrahydrofolate + Glycine + H2O <=> Tetrahydrofolate + L-Serine (R00945, EC 2.1.2.1). Catalysed by glycine hydroxymethyltransferase: Tcr_1402.
- L-Serine => Pyruvate. L-Serine <=> Pyruvate + Ammonia (R00220, EC 4.3.1.19). Catalysed by threonine dehydratase: Tcr_1563.
- (S)-1-Pyrroline-5-carboxylate => L-Proline. L-Proline + NAD+ <=> (S)-1-Pyrroline-5-carboxylate + NADH + H+ (R01248, EC 1.5.1.2). Catalysed by pyrroline-5-carboxylate reductase: Tcr_1837.
- O-Acetyl-L-serine => S-Sulfo-L-cysteine. O-Acetyl-L-serine + Thiosulfate <=> S-Sulfo-L-cysteine + Acetate (R03132, EC 2.5.1.144). Catalysed by S-sulfo-L-cysteine synthase (O-acetyl-L-serine-dependent): Tcr_1306.
- L-Histidinol => L-Histidine. L-Histidinol + 2 NAD+ + H2O <=> L-Histidine + 2 NADH + 2 H+ (R01158, EC 1.1.1.23). Catalysed by histidinol dehydrogenase: Tcr_0989.
- L-Leucine <=> 4-Methyl-2-oxopentanoate. L-Leucine + 2-Oxoglutarate <=> 4-Methyl-2-oxopentanoate + L-Glutamate (R01090, EC 2.6.1.42). Catalysed by branched-chain amino acid aminotransferase: Tcr_0534.

Modules complete in this genome
- Valine/isoleucine biosynthesis, pyruvate => valine / 2-oxobutanoate => isoleucine (M00019)
- Serine biosynthesis, glycerate-3P => serine (M00020)
- Shikimate pathway, phosphoenolpyruvate + erythrose-4P => chorismate (M00022)
- Tryptophan biosynthesis, chorismate => tryptophan (M00023)
- Histidine biosynthesis, PRPP => histidine (M00026)
- Ornithine biosynthesis, glutamate => ornithine (M00028)
- Ectoine biosynthesis, aspartate => ectoine (M00033)
- Citrate cycle, first carbon oxidation, oxaloacetate => 2-oxoglutarate (M00010)
- Glycolysis, core module involving three-carbon compounds (M00002)
- PRPP biosynthesis, ribose-5P => PRPP (M00005)
- Proline biosynthesis, glutamate => proline (M00015)
- Lysine biosynthesis, succinyl-DAP pathway, aspartate => lysine (M00016)
- Threonine biosynthesis, aspartate => homoserine => threonine (M00018)
- Isoleucine biosynthesis, threonine => 2-oxobutanoate => isoleucine (M00570)
- Leucine biosynthesis, 2-oxoisovalerate => 2-oxoisocaproate (M00432)
- Arginine biosynthesis, ornithine => arginine (M00844)
